Biosynthesis of secondary metabolites - Planktomarina temperata (part 3 of 3)
KEGG pathway ptp01110
Organism: Planktomarina temperata (Prokaryotes > Bacteria > Alphaproteobacteria > Planktomarina)
Derived from the reference map by orthology, which does not show that the pathway is active here.

Further reactions
sn-Glycerol 3-phosphate <=> Glycerone phosphate. sn-Glycerol 3-phosphate + NAD+ <=> Glycerone phosphate + NADH + H+ (R00842, EC 1.1.1.94). Catalysed by glycerol-3-phosphate dehydrogenase (NAD(P)+): gpsA (RCA23_c29460).
sn-Glycerol 3-phosphate <=> Glycerone phosphate. sn-Glycerol 3-phosphate + NADP+ <=> Glycerone phosphate + NADPH + H+ (R00844, EC 1.1.1.94). Catalysed by glycerol-3-phosphate dehydrogenase (NAD(P)+): gpsA.
sn-Glycerol 3-phosphate <=> Glycerone phosphate. sn-Glycerol 3-phosphate + FAD <=> Glycerone phosphate + FADH2 (R00848, EC 1.1.5.3). Catalysed by glycerol-3-phosphate dehydrogenase: glpD3 (RCA23_c22660).
sn-Glycerol 3-phosphate <=> 1-Acyl-sn-glycerol 3-phosphate. sn-Glycerol 3-phosphate + Acyl-CoA <=> 1-Acyl-sn-glycerol 3-phosphate + CoA (R00851, EC 2.3.1.15). Catalysed by glycerol-3-phosphate O-acyltransferase: plsB (RCA23_c09180).
sn-Glycerol 3-phosphate <=> 1-Acyl-sn-glycerol 3-phosphate. Acyl phosphate + sn-Glycerol 3-phosphate <=> 1-Acyl-sn-glycerol 3-phosphate + Orthophosphate (R12241, EC 2.3.1.275). Catalysed by acyl phosphate:glycerol-3-phosphate acyltransferase: plsY (RCA23_c05610).
D-Ribulose 5-phosphate <=> D-Xylulose 5-phosphate (R01529, EC 5.1.3.1). Catalysed by ribulose-phosphate 3-epimerase: cfxE (RCA23_c01330).
2-Polyprenyl-6-methoxyphenol <=> 2-Polyprenyl-6-methoxy-1,4-benzoquinone. 2-Polyprenyl-6-methoxyphenol + Oxygen <=> 2-Polyprenyl-6-methoxy-1,4-benzoquinone + H2O (R08773, EC 1.14.13.-). Catalysed by 2-octaprenyl-6-methoxyphenol hydroxylase: RCA23_c00530, ubiH.
2-Polyprenyl-6-methoxy-1,4-benzoquinone <=> 2-Polyprenyl-3-methyl-6-methoxy-1,4-benzoquinone. 2-Polyprenyl-6-methoxy-1,4-benzoquinone + S-Adenosyl-L-methionine <=> 2-Polyprenyl-3-methyl-6-methoxy-1,4-benzoquinone + S-Adenosyl-L-homocysteine (R08774). Catalysed by demethylmenaquinone methyltransferase / 2-methoxy-6-polyprenyl-1,4-benzoquinol methylase: ubiE.
D-Fructose 1,6-bisphosphate <=> Glycerone phosphate + D-Glyceraldehyde 3-phosphate (R01068, EC 4.1.2.13). Catalysed by fructose-bisphosphate aldolase, class I: fda (RCA23_c17970); fructose-bisphosphate aldolase, class II: fba (RCA23_c19500).
D-Glyceraldehyde 3-phosphate <=> Glycerone phosphate (R01015, EC 5.3.1.1). Catalysed by triosephosphate isomerase (TIM): tpiA (RCA23_c09580).
D-Glyceraldehyde 3-phosphate <=> 3-Phospho-D-glyceroyl phosphate. D-Glyceraldehyde 3-phosphate + Orthophosphate + NAD+ <=> 3-Phospho-D-glyceroyl phosphate + NADH + H+ (R01061, EC 1.2.1.12). Catalysed by glyceraldehyde 3-phosphate dehydrogenase (phosphorylating): gap1 (RCA23_c03820), gap2 (RCA23_c14690), gap3 (RCA23_c14700).
D-Glyceraldehyde 3-phosphate + D-Fructose 6-phosphate <=> D-Erythrose 4-phosphate + D-Xylulose 5-phosphate. D-Fructose 6-phosphate + D-Glyceraldehyde 3-phosphate <=> D-Erythrose 4-phosphate + D-Xylulose 5-phosphate (R01067, EC 2.2.1.1). Catalysed by transketolase: RCA23_c02680, RCA23_c02700, RCA23_c02710, tktA (RCA23_c14710).
D-Glyceraldehyde 3-phosphate + Sedoheptulose 7-phosphate <=> D-Xylulose 5-phosphate + D-Ribose 5-phosphate. Sedoheptulose 7-phosphate + D-Glyceraldehyde 3-phosphate <=> D-Ribose 5-phosphate + D-Xylulose 5-phosphate (R01641, EC 2.2.1.1). Catalysed by transketolase: RCA23_c02680, RCA23_c02700, RCA23_c02710, tktA.
D-Ribose 5-phosphate <=> 5-Phospho-alpha-D-ribose 1-diphosphate. ATP + D-Ribose 5-phosphate <=> AMP + 5-Phospho-alpha-D-ribose 1-diphosphate (R01049, EC 2.7.6.1). Catalysed by ribose-phosphate pyrophosphokinase: prs (RCA23_c20890).
D-Ribose 5-phosphate <=> D-Ribulose 5-phosphate (R01056, EC 5.3.1.6). Catalysed by ribose 5-phosphate isomerase A: rpiA (RCA23_c27630).
D-Glyceraldehyde 3-phosphate + Sedoheptulose 7-phosphate <=> D-Erythrose 4-phosphate + D-Fructose 6-phosphate. Sedoheptulose 7-phosphate + D-Glyceraldehyde 3-phosphate <=> D-Erythrose 4-phosphate + D-Fructose 6-phosphate (R08575, EC 2.2.1.2). Catalysed by transaldolase: RCA23_c09150.
D-Fructose 6-phosphate <=> D-Fructose 1,6-bisphosphate. D-Fructose 1,6-bisphosphate + H2O <=> D-Fructose 6-phosphate + Orthophosphate (R00762, EC 3.1.3.11). Catalysed by fructose-1,6-bisphosphatase II / sedoheptulose-1,7-bisphosphatase: glpX (RCA23_c21860).
2-Oxoadipate <=> Glutaryl-CoA. 2-Oxoadipate + CoA + NAD+ <=> Glutaryl-CoA + CO2 + NADH + H+ (R01933, EC 1.2.1.-). Catalysed by dihydrolipoyl dehydrogenase: lpd1, lpd2; 2-oxoglutarate dehydrogenase E2 component (dihydrolipoamide succinyltransferase): sucB.
Glutaryl-CoA <=> Crotonoyl-CoA. Glutaryl-CoA + Electron-transferring flavoprotein <=> Crotonoyl-CoA + Reduced electron-transferring flavoprotein + CO2 (R02488, EC 1.3.8.6). Catalysed by glutaryl-CoA dehydrogenase: RCA23_c14340.
N6-(L-1,3-Dicarboxypropyl)-L-lysine <=> L-Lysine. N6-(L-1,3-Dicarboxypropyl)-L-lysine + NAD+ + H2O <=> L-Lysine + 2-Oxoglutarate + NADH + H+ (R00715, EC 1.5.1.7). Catalysed by saccharopine dehydrogenase (NAD+, L-lysine forming): RCA23_c28820.
Indole <=> L-Tryptophan. L-Serine + Indole <=> L-Tryptophan + H2O (R00674, EC 4.2.1.20). Catalysed by tryptophan synthase alpha chain: trpA; tryptophan synthase beta chain: trpB.
L-Arginine <=> Urea + L-Ornithine. L-Arginine + H2O <=> L-Ornithine + Urea (R00551, EC 3.5.3.1). Catalysed by arginase: arcA (RCA23_c24400).
Agmatine <=> Putrescine. Agmatine + H2O <=> Putrescine + Urea (R01157, EC 3.5.3.11). Catalysed by agmatinase: speB2 (RCA23_c17900), RCA23_c27160.
Agmatine <=> N-Carbamoylputrescine. Agmatine + H2O <=> N-Carbamoylputrescine + Ammonia (R01416, EC 3.5.3.12). Catalysed by agmatine deiminase: RCA23_c00710.
Propanoyl-CoA <=> (S)-Methylmalonyl-CoA. ATP + Propanoyl-CoA + HCO3- <=> ADP + Orthophosphate + (S)-Methylmalonyl-CoA (R01859, EC 6.4.1.3). Catalysed by propionyl-CoA carboxylase alpha subunit: accC2 (RCA23_c28190); propionyl-CoA carboxylase beta subunit: RCA23_c28210.
Prephenate <=> 3-(4-Hydroxyphenyl)pyruvate. Prephenate + NAD+ <=> 3-(4-Hydroxyphenyl)pyruvate + CO2 + NADH + H+ (R01728, EC 1.3.1.12). Catalysed by cyclohexadieny/prephenate dehydrogenase: tyrC.
Isocitrate <=> Oxalosuccinate. Isocitrate + NADP+ <=> Oxalosuccinate + NADPH + H+ (R01899, EC 1.1.1.42). Catalysed by isocitrate dehydrogenase: icd (RCA23_c03030).
Oxalosuccinate <=> 2-Oxoglutarate. Oxalosuccinate <=> 2-Oxoglutarate + CO2 (R00268, EC 1.1.1.42). Catalysed by isocitrate dehydrogenase: icd.
(S)-Malate <=> Fumarate. (S)-Malate <=> Fumarate + H2O (R01082, EC 4.2.1.2). Catalysed by fumarate hydratase, class II: fumC (RCA23_c10760).
D-Glucose 1-phosphate <=> alpha-D-Glucose 6-phosphate (R00959, EC 5.4.2.2). Catalysed by phosphoglucomutase: pgm (RCA23_c07320).
alpha-D-Glucose 6-phosphate <=> beta-D-Glucose 6-phosphate (R02739, EC 5.3.1.9). Catalysed by glucose-6-phosphate isomerase: pgi (RCA23_c16530).
beta-D-Glucose 6-phosphate <=> D-Glucono-1,5-lactone 6-phosphate. beta-D-Glucose 6-phosphate + NADP+ <=> D-Glucono-1,5-lactone 6-phosphate + NADPH + H+ (R02736, EC 1.1.1.363, 1.1.1.49). Catalysed by glucose-6-phosphate 1-dehydrogenase: zwf (RCA23_c16550).
D-Glucono-1,5-lactone 6-phosphate <=> 6-Phospho-D-gluconate. D-Glucono-1,5-lactone 6-phosphate + H2O <=> 6-Phospho-D-gluconate (R02035, EC 3.1.1.31). Catalysed by 6-phosphogluconolactonase: pgl (RCA23_c16540).
6-Phospho-D-gluconate <=> D-Ribulose 5-phosphate. 6-Phospho-D-gluconate + NADP+ <=> D-Ribulose 5-phosphate + CO2 + NADPH + H+ (R01528, EC 1.1.1.44). Catalysed by 6-phosphogluconate dehydrogenase: gntZ (RCA23_c01920).
6-Phospho-D-gluconate <=> D-Ribulose 5-phosphate. 6-Phospho-D-gluconate + NAD+ <=> D-Ribulose 5-phosphate + CO2 + NADH + H+ (R10221, EC 1.1.1.343). Catalysed by 6-phosphogluconate dehydrogenase: gntZ.
beta-D-Glucose 6-phosphate <=> D-Glucono-1,5-lactone 6-phosphate. beta-D-Glucose 6-phosphate + NAD+ <=> D-Glucono-1,5-lactone 6-phosphate + NADH + H+ (R10907, EC 1.1.1.363). Catalysed by glucose-6-phosphate 1-dehydrogenase: zwf.
alpha-D-Glucose 6-phosphate <=> beta-D-Fructose 6-phosphate (R02740, EC 5.3.1.9). Catalysed by glucose-6-phosphate isomerase: pgi.
alpha-D-Glucose 6-phosphate <=> D-Fructose 6-phosphate (R13199, EC 5.3.1.9). Catalysed by glucose-6-phosphate isomerase: pgi.
D-Glucose 1-phosphate <=> D-Glucose 6-phosphate (R08639, EC 5.4.2.2). Catalysed by phosphoglucomutase: pgm.
D-Glucose 6-phosphate <=> D-Glucose. ATP + D-Glucose <=> ADP + D-Glucose 6-phosphate (R00299, EC 2.7.1.2). Catalysed by glucokinase: glk (RCA23_c17620).
D-Glucono-1,5-lactone <=> D-Gluconic acid. D-Glucono-1,5-lactone + H2O <=> D-Gluconic acid (R01519, EC 3.1.1.17). Catalysed by gluconolactonase: RCA23_c24630.
D-Glucose 6-phosphate <=> D-Fructose 6-phosphate (R00771, EC 5.3.1.9). Catalysed by glucose-6-phosphate isomerase: pgi.
1D-myo-Inositol 3-phosphate <=> myo-Inositol. 1D-myo-Inositol 3-phosphate + H2O <=> myo-Inositol + Orthophosphate (R01187, EC 3.1.3.25). Catalysed by myo-inositol-1(or 4)-monophosphatase: RCA23_c00400, suhB (RCA23_c09850).
myo-Inositol <=> 2,4,6/3,5-Pentahydroxycyclohexanone. myo-Inositol + NAD+ <=> 2,4,6/3,5-Pentahydroxycyclohexanone + NADH + H+ (R01183, EC 1.1.1.18). Catalysed by myo-inositol 2-dehydrogenase / D-chiro-inositol 1-dehydrogenase: idhA (RCA23_c00380).
1-Hydroxy-1,2-dihydrolycopene <=> 3,4-Dihydroanhydrorhodovibrin. 1-Hydroxy-1,2-dihydrolycopene + S-Adenosyl-L-methionine <=> 3,4-Dihydroanhydrorhodovibrin + S-Adenosyl-L-homocysteine (R07527, EC 2.1.1.210). Catalysed by demethylspheroidene O-methyltransferase: crtF.
3,4-Dihydroanhydrorhodovibrin <=> 3',4'-Dihydrorhodovibrin. 3,4-Dihydroanhydrorhodovibrin + H2O <=> 3',4'-Dihydrorhodovibrin (R07528, EC 4.2.1.131). Catalysed by carotenoid 1,2-hydratase: crtC.
3',4'-Dihydrorhodovibrin <=> 3,4,3',4'-Tetrahydrospirilloxanthin. 3',4'-Dihydrorhodovibrin + S-Adenosyl-L-methionine <=> 3,4,3',4'-Tetrahydrospirilloxanthin + S-Adenosyl-L-homocysteine (R07529, EC 2.1.1.210). Catalysed by demethylspheroidene O-methyltransferase: crtF.
Spirilloxanthin <=> 2-Ketospirilloxanthin. Spirilloxanthin + 2 Oxygen + 4 Reduced ferredoxin + 4 H+ <=> 2-Ketospirilloxanthin + 3 H2O + 4 Oxidized ferredoxin (R07525, EC 1.14.15.9). Catalysed by spheroidene monooxygenase: crtA.
2-Ketospirilloxanthin <=> 2,2'-Diketospirilloxanthin. 2-Ketospirilloxanthin + 2 Oxygen + 4 Reduced ferredoxin + 4 H+ <=> 2,2'-Diketospirilloxanthin + 3 H2O + 4 Oxidized ferredoxin (R07526, EC 1.14.15.9). Catalysed by spheroidene monooxygenase: crtA.
L-Homoserine <=> O-Succinyl-L-homoserine. Succinyl-CoA + L-Homoserine <=> CoA + O-Succinyl-L-homoserine (R01777, EC 2.3.1.46). Catalysed by homoserine O-succinyltransferase/O-acetyltransferase: metA (RCA23_c15580).
O-Succinyl-L-homoserine <=> Succinate + L-Cystathionine. O-Succinyl-L-homoserine + L-Cysteine <=> L-Cystathionine + Succinate (R03260, EC 2.5.1.48). Catalysed by cystathionine gamma-synthase: metB (RCA23_c01120).
Succinate <=> Succinyl-CoA. ATP + Succinate + CoA <=> ADP + Orthophosphate + Succinyl-CoA (R00405, EC 6.2.1.5). Catalysed by succinyl-CoA synthetase alpha subunit: sucD1 (RCA23_c14320); succinyl-CoA synthetase beta subunit: sucC (RCA23_c14330).
Succinate <=> Fumarate. Quinone + Succinate <=> Hydroquinone + Fumarate (R02164, EC 1.3.5.1). Catalysed by succinate dehydrogenase flavoprotein subunit: sdhA (RCA23_c14060); succinate dehydrogenase iron-sulfur subunit: sdhB (RCA23_c14080); succinate dehydrogenase cytochrome b subunit: sdhC (RCA23_c14040); succinate dehydrogenase membrane anchor subunit: sdhD (RCA23_c14050).
L-Threonine <=> Glycine. L-Threonine <=> Glycine + Acetaldehyde (R00751, EC 4.1.2.48). Catalysed by threonine aldolase: ltaE (RCA23_c20870).
L-Threonine <=> 2-Oxobutanoate. L-Threonine <=> 2-Oxobutanoate + Ammonia (R00996, EC 4.3.1.19). Catalysed by threonine dehydratase: RCA23_c04630, sRY, RCA23_c30650.
Chlorobactene <=> Hydroxychlorobactene. Chlorobactene + H2O <=> Hydroxychlorobactene (R07543, EC 4.2.1.131). Catalysed by carotenoid 1,2-hydratase: crtC.
Penicillin <=> 6-Aminopenicillanate. Penicillin + H2O <=> Carboxylate + 6-Aminopenicillanate (R02170, EC 3.5.1.11). Catalysed by penicillin G amidase: quiP (RCA23_c15820).
Fe-coproporphyrin III <=> Coproporphyrin III. Fe-coproporphyrin III + 2 H+ <=> Coproporphyrin III + Fe2+ (R11329, EC 4.99.1.9). Catalysed by protoporphyrin/coproporphyrin ferrochelatase: hemH.
Aminofructose 6-phosphate <=> Iminoerythrose 4-phosphate. Aminofructose 6-phosphate + D-Ribose 5-phosphate <=> Iminoerythrose 4-phosphate + Sedoheptulose 7-phosphate (R06590, EC 2.2.1.1). Catalysed by transketolase: RCA23_c02680, RCA23_c02700, RCA23_c02710, tktA.
AMP <=> ADP. ATP + AMP <=> 2 ADP (R00127, EC 2.7.4.3). Catalysed by adenylate kinase: adk (RCA23_c24010).
IMP <=> 1-(5'-Phosphoribosyl)-5-formamido-4-imidazolecarboxamide. IMP + H2O <=> 1-(5'-Phosphoribosyl)-5-formamido-4-imidazolecarboxamide (R01127, EC 3.5.4.10). Catalysed by phosphoribosylaminoimidazolecarboxamide formyltransferase / IMP cyclohydrolase: purH (RCA23_c28690).
IMP <=> Xanthosine 5'-phosphate. IMP + NAD+ + H2O <=> Xanthosine 5'-phosphate + NADH + H+ (R01130, EC 1.1.1.205). Catalysed by IMP dehydrogenase: guaB (RCA23_c16210).
Xanthosine 5'-phosphate <=> Xanthine. Xanthosine 5'-phosphate + Diphosphate <=> Xanthine + 5-Phospho-alpha-D-ribose 1-diphosphate (R02142, EC 2.4.2.22, 2.4.2.8). Catalysed by hypoxanthine phosphoribosyltransferase: hpt (RCA23_c15670); xanthine phosphoribosyltransferase: gpt (RCA23_c17180).
Xanthosine 5'-phosphate <=> Xanthosine. Xanthosine 5'-phosphate + H2O <=> Xanthosine + Orthophosphate (R02719, EC 3.1.3.5). Catalysed by 5'/3'-nucleotidase: surE2 (RCA23_c13870); 5'-nucleotidase / UDP-sugar diphosphatase: surE1 (RCA23_c02330).
Xanthosine <=> Xanthine. Xanthosine + Orthophosphate <=> Xanthine + alpha-D-Ribose 1-phosphate (R02297, EC 2.4.2.1). Catalysed by purine-nucleoside phosphorylase: RCA23_c14090.
Sulfate <=> Adenylyl sulfate. ATP + Sulfate <=> Diphosphate + Adenylyl sulfate (R00529, EC 2.7.7.4). Catalysed by sulfate adenylyltransferase: cysC (RCA23_c20670).
N-Acetylornithine <=> L-Ornithine. N-Acetylornithine + H2O <=> Acetate + L-Ornithine (R00669, EC 3.5.1.16). Catalysed by acetylornithine deacetylase: RCA23_c10710.
Ethanol <=> Acetaldehyde. Ethanol + NAD+ <=> Acetaldehyde + NADH + H+ (R00754, EC 1.1.1.1). Catalysed by S-(hydroxymethyl)glutathione dehydrogenase / alcohol dehydrogenase: adhI (RCA23_c04970).
5-Phosphoribosylamine <=> 5-Phospho-alpha-D-ribose 1-diphosphate. 5-Phosphoribosylamine + Diphosphate + L-Glutamate <=> L-Glutamine + 5-Phospho-alpha-D-ribose 1-diphosphate + H2O (R01072, EC 2.4.2.14). Catalysed by amidophosphoribosyltransferase: purF (RCA23_c13890).
L-Leucine <=> 4-Methyl-2-oxopentanoate. L-Leucine + 2-Oxoglutarate <=> 4-Methyl-2-oxopentanoate + L-Glutamate (R01090, EC 2.6.1.42). Catalysed by branched-chain amino acid aminotransferase: ilvE, RCA23_c09380, RCA23_c30620.
Butanoyl-CoA <=> Crotonoyl-CoA. Butanoyl-CoA + FAD <=> FADH2 + Crotonoyl-CoA (R01175, EC 1.3.8.7). Catalysed by acyl-CoA dehydrogenase: RCA23_c04490, RCA23_c25570, RCA23_c25650.
alpha-D-Glucose <=> beta-D-Glucose (R01602, EC 5.1.3.3). Catalysed by aldose 1-epimerase: galM (RCA23_c01380).
beta-D-Glucose <=> beta-D-Glucose 6-phosphate. ATP + beta-D-Glucose <=> ADP + beta-D-Glucose 6-phosphate (R01600, EC 2.7.1.2). Catalysed by glucokinase: glk.
Apo-[acyl-carrier protein] <=> Acyl-carrier protein. CoA + Apo-[acyl-carrier protein] <=> Adenosine 3',5'-bisphosphate + Acyl-carrier protein (R01625, EC 2.7.8.7). Catalysed by holo-[acyl-carrier protein] synthase: acpS (RCA23_c25730).
alpha-D-Glucose <=> alpha-D-Glucose 6-phosphate. ATP + alpha-D-Glucose <=> ADP + alpha-D-Glucose 6-phosphate (R01786, EC 2.7.1.2). Catalysed by glucokinase: glk.
(S)-3-Hydroxybutanoyl-CoA <=> Acetoacetyl-CoA. (S)-3-Hydroxybutanoyl-CoA + NAD+ <=> Acetoacetyl-CoA + NADH + H+ (R01975, EC 1.1.1.35). Catalysed by 3-hydroxyacyl-CoA dehydrogenase / enoyl-CoA hydratase / 3-hydroxybutyryl-CoA epimerase: fadJ1 (RCA23_c02200).
N-Acetylornithine <=> N-Acetyl-L-glutamate 5-semialdehyde. N-Acetylornithine + 2-Oxoglutarate <=> N-Acetyl-L-glutamate 5-semialdehyde + L-Glutamate (R02283, EC 2.6.1.11). Catalysed by acetylornithine/N-succinyldiaminopimelate aminotransferase: argD (RCA23_c01890).
Prunasin <=> Mandelonitrile. Prunasin + H2O <=> Mandelonitrile + D-Glucose (R02558, EC 3.2.1.21). Catalysed by beta-glucosidase: bglA.
Prunasin <=> Amygdalin. Prunasin + D-Glucose <=> Amygdalin + H2O (R02985, EC 3.2.1.21). Catalysed by beta-glucosidase: bglA.
(S)-3-Hydroxybutanoyl-CoA <=> Crotonoyl-CoA. (S)-3-Hydroxybutanoyl-CoA <=> Crotonoyl-CoA + H2O (R03026, EC 4.2.1.150, 4.2.1.17). Catalysed by short-chain-enoyl-CoA hydratase: RCA23_c29130, RCA23_c31050; 3-hydroxyacyl-CoA dehydrogenase / enoyl-CoA hydratase / 3-hydroxybutyryl-CoA epimerase: fadJ1.
(S)-2-Methylbutanoyl-CoA <=> 2-Methylbut-2-enoyl-CoA. (S)-2-Methylbutanoyl-CoA + Acceptor <=> 2-Methylbut-2-enoyl-CoA + Reduced acceptor (R03172, EC 1.3.8.7). Catalysed by acyl-CoA dehydrogenase: RCA23_c04490, RCA23_c25570, RCA23_c25650.
5-Phosphoribosylamine <=> 5'-Phosphoribosylglycinamide. ATP + 5-Phosphoribosylamine + Glycine <=> ADP + Orthophosphate + 5'-Phosphoribosylglycinamide (R04144, EC 6.3.4.13). Catalysed by phosphoribosylamine---glycine ligase: purD (RCA23_c27560).
5'-Phosphoribosylglycinamide <=> 5'-Phosphoribosyl-N-formylglycinamide. 10-Formyltetrahydrofolate + 5'-Phosphoribosylglycinamide <=> Tetrahydrofolate + 5'-Phosphoribosyl-N-formylglycinamide (R04325, EC 2.1.2.2). Catalysed by phosphoribosylglycinamide formyltransferase 1: purN (RCA23_c13220).
5'-Phosphoribosyl-N-formylglycinamide <=> 2-(Formamido)-N1-(5'-phosphoribosyl)acetamidine. ATP + 5'-Phosphoribosyl-N-formylglycinamide + L-Glutamine + H2O <=> ADP + Orthophosphate + 2-(Formamido)-N1-(5'-phosphoribosyl)acetamidine + L-Glutamate (R04463, EC 6.3.5.3). Catalysed by phosphoribosylformylglycinamidine synthase subunit PurS: purS (RCA23_c13290); phosphoribosylformylglycinamidine synthase subunit PurQ / glutaminase: purQ; phosphoribosylformylglycinamidine synthase subunit PurL: purL (RCA23_c14770).
2-(Formamido)-N1-(5'-phosphoribosyl)acetamidine <=> Aminoimidazole ribotide. ATP + 2-(Formamido)-N1-(5'-phosphoribosyl)acetamidine <=> ADP + Orthophosphate + Aminoimidazole ribotide (R04208, EC 6.3.3.1). Catalysed by phosphoribosylformylglycinamidine cyclo-ligase: purM (RCA23_c13210).
Aminoimidazole ribotide <=> 5-Carboxyamino-1-(5-phospho-D-ribosyl)imidazole. ATP + Aminoimidazole ribotide + HCO3- <=> ADP + Orthophosphate + 5-Carboxyamino-1-(5-phospho-D-ribosyl)imidazole (R07404, EC 6.3.4.18). Catalysed by 5-(carboxyamino)imidazole ribonucleotide synthase: purK (RCA23_c20720).
5-Carboxyamino-1-(5-phospho-D-ribosyl)imidazole <=> 1-(5-Phospho-D-ribosyl)-5-amino-4-imidazolecarboxylate (R07405, EC 5.4.99.18). Catalysed by 5-(carboxyamino)imidazole ribonucleotide mutase: purE (RCA23_c20710).
1-(5-Phospho-D-ribosyl)-5-amino-4-imidazolecarboxylate <=> 1-(5'-Phosphoribosyl)-5-amino-4-(N-succinocarboxamide)-imidazole. ATP + 1-(5-Phospho-D-ribosyl)-5-amino-4-imidazolecarboxylate + L-Aspartate <=> ADP + Orthophosphate + 1-(5'-Phosphoribosyl)-5-amino-4-(N-succinocarboxamide)-imidazole (R04591, EC 6.3.2.6). Catalysed by phosphoribosylaminoimidazole-succinocarboxamide synthase: purC (RCA23_c13280).
1-(5'-Phosphoribosyl)-5-amino-4-(N-succinocarboxamide)-imidazole <=> 1-(5'-Phosphoribosyl)-5-amino-4-imidazolecarboxamide. 1-(5'-Phosphoribosyl)-5-amino-4-(N-succinocarboxamide)-imidazole <=> Fumarate + 1-(5'-Phosphoribosyl)-5-amino-4-imidazolecarboxamide (R04559, EC 4.3.2.2). Catalysed by adenylosuccinate lyase: purB (RCA23_c18220).
1-(5'-Phosphoribosyl)-5-amino-4-imidazolecarboxamide <=> 1-(5'-Phosphoribosyl)-5-formamido-4-imidazolecarboxamide. 10-Formyltetrahydrofolate + 1-(5'-Phosphoribosyl)-5-amino-4-imidazolecarboxamide <=> Tetrahydrofolate + 1-(5'-Phosphoribosyl)-5-formamido-4-imidazolecarboxamide (R04560, EC 2.1.2.3). Catalysed by phosphoribosylaminoimidazolecarboxamide formyltransferase / IMP cyclohydrolase: purH.
(2S,3S)-3-Hydroxy-2-methylbutanoyl-CoA <=> 2-Methylacetoacetyl-CoA. (2S,3S)-3-Hydroxy-2-methylbutanoyl-CoA + NAD+ <=> 2-Methylacetoacetyl-CoA + NADH + H+ (R04203, EC 1.1.1.35). Catalysed by 3-hydroxyacyl-CoA dehydrogenase / enoyl-CoA hydratase / 3-hydroxybutyryl-CoA epimerase: fadJ1.
(2S,3S)-3-Hydroxy-2-methylbutanoyl-CoA <=> 2-Methylbut-2-enoyl-CoA. (2S,3S)-3-Hydroxy-2-methylbutanoyl-CoA <=> 2-Methylbut-2-enoyl-CoA + H2O (R04204, EC 4.2.1.17). Catalysed by 3-hydroxyacyl-CoA dehydrogenase / enoyl-CoA hydratase / 3-hydroxybutyryl-CoA epimerase: fadJ1.
2-Octaprenyl-6-methoxy-1,4-benzoquinone <=> 2-Octaprenyl-3-methyl-6-methoxy-1,4-benzoquinone. 2-Octaprenyl-6-methoxy-1,4-benzoquinone + S-Adenosyl-L-methionine <=> 2-Octaprenyl-3-methyl-6-methoxy-1,4-benzoquinone + S-Adenosyl-L-homocysteine (R04990). Catalysed by demethylmenaquinone methyltransferase / 2-methoxy-6-polyprenyl-1,4-benzoquinol methylase: ubiE.
2-Octaprenyl-3-methyl-5-hydroxy-6-methoxy-1,4-benzoquinone <=> Ubiquinone-8. 2-Octaprenyl-3-methyl-5-hydroxy-6-methoxy-1,4-benzoquinone + S-Adenosyl-L-methionine <=> Ubiquinone-8 + S-Adenosyl-L-homocysteine (R05614, EC 2.1.1.64). Catalysed by 2-polyprenyl-6-hydroxyphenyl methylase / 3-demethylubiquinone-9 3-methyltransferase: ubiG.
Divinyl chlorophyllide a <=> Chlorophyllide. Divinyl chlorophyllide a + NADPH + H+ <=> Chlorophyllide + NADP+ (R06272, EC 1.3.1.75). Catalysed by divinyl chlorophyllide a 8-vinyl-reductase: RCA23_c29790.
Protochlorophyllide <=> Divinylprotochlorophyllide. Divinylprotochlorophyllide + NADPH + H+ <=> Protochlorophyllide + NADP+ (R06896, EC 1.3.1.75). Catalysed by divinyl chlorophyllide a 8-vinyl-reductase: RCA23_c29790.
Chlorophyllide <=> Protochlorophyllide. Chlorophyllide + Oxidized ferredoxin + 2 ADP + 2 Orthophosphate <=> Protochlorophyllide + Reduced ferredoxin + 2 ATP + 2 H2O (R06282, EC 1.3.7.7). Catalysed by light-independent protochlorophyllide reductase subunit L: bchL (RCA23_c29890); light-independent protochlorophyllide reductase subunit N: bchN (RCA23_c29920); light-independent protochlorophyllide reductase subunit B: bchB (RCA23_c29910).
Chlorophyllide <=> Chlorophyll a. Chlorophyllide + Phytyl diphosphate <=> Chlorophyll a + Diphosphate (R06284, EC 2.5.1.62). Catalysed by chlorophyll/bacteriochlorophyll a synthase: bchG (RCA23_c29750).
Chlorophyllide b <=> Chlorophyll b. Chlorophyllide b + Phytyl diphosphate <=> Chlorophyll b + Diphosphate (R09067, EC 2.5.1.62). Catalysed by chlorophyll/bacteriochlorophyll a synthase: bchG.
Chlorophyllide <=> 3-Vinylbacteriochlorophyllide a. Chlorophyllide + 2 Reduced ferredoxin + ATP + H2O + 2 H+ <=> 3-Vinylbacteriochlorophyllide a + 2 Oxidized ferredoxin + ADP + Orthophosphate (R09053, EC 1.3.7.15). Catalysed by 3,8-divinyl chlorophyllide a/chlorophyllide a reductase subunit X: bchX (RCA23_c29620); 3,8-divinyl chlorophyllide a/chlorophyllide a reductase subunit Y: bchY (RCA23_c29630); 3,8-divinyl chlorophyllide a/chlorophyllide a reductase subunit Z: bchZ (RCA23_c29640).
3-Vinylbacteriochlorophyllide a <=> 3-Hydroxyethylbacteriochlorophyllide a. 3-Vinylbacteriochlorophyllide a + H2O <=> 3-Hydroxyethylbacteriochlorophyllide a (R09054, EC 4.2.1.165). Catalysed by 3-vinyl bacteriochlorophyllide hydratase: bchF (RCA23_c29930).
3-Hydroxyethylbacteriochlorophyllide a <=> Bacteriochlorophyllide a. 3-Hydroxyethylbacteriochlorophyllide a + NAD+ <=> Bacteriochlorophyllide a + NADH + H+ (R09055, EC 1.1.1.396). Catalysed by bacteriochlorophyllide a dehydrogenase: bchC (RCA23_c29610).
Bacteriochlorophyllide a <=> Geranylgeranyl bacteriochlorophyllide a. Geranylgeranyl diphosphate + Bacteriochlorophyllide a <=> Geranylgeranyl bacteriochlorophyllide a + Diphosphate (R11514, EC 2.5.1.133). Catalysed by chlorophyll/bacteriochlorophyll a synthase: bchG.
Chlorophyllide <=> 3-Hydroxyethylchlorophyllide a. Chlorophyllide + H2O <=> 3-Hydroxyethylchlorophyllide a (R09059, EC 4.2.1.165). Catalysed by 3-vinyl bacteriochlorophyllide hydratase: bchF.
3-Hydroxyethylchlorophyllide a <=> 3-Hydroxyethylbacteriochlorophyllide a. 3-Hydroxyethylchlorophyllide a + 2 Reduced ferredoxin + ATP + H2O + 2 H+ <=> 3-Hydroxyethylbacteriochlorophyllide a + 2 Oxidized ferredoxin + ADP + Orthophosphate (R09060, EC 1.3.7.15). Catalysed by 3,8-divinyl chlorophyllide a/chlorophyllide a reductase subunit X: bchX; 3,8-divinyl chlorophyllide a/chlorophyllide a reductase subunit Y: bchY; 3,8-divinyl chlorophyllide a/chlorophyllide a reductase subunit Z: bchZ.
Bacteriochlorophyll a <=> Geranylgeranyl bacteriochlorophyllide a. Bacteriochlorophyll a + 3 NADP+ <=> Geranylgeranyl bacteriochlorophyllide a + 3 NADPH + 3 H+ (R11226, EC 1.3.1.111). Catalysed by geranylgeranyl diphosphate/geranylgeranyl-bacteriochlorophyllide a reductase: bchP.
UDP-glucose <=> D-Glucose 1-phosphate. UTP + D-Glucose 1-phosphate <=> Diphosphate + UDP-glucose (R00289, EC 2.7.7.9). Catalysed by UTP--glucose-1-phosphate uridylyltransferase: galU (RCA23_c30130).
D-Fructose <=> D-Fructose 6-phosphate. ATP + D-Fructose <=> ADP + D-Fructose 6-phosphate (R00760, EC 2.7.1.4). Catalysed by fructokinase: RCA23_c29070.
Sucrose <=> D-Fructose. Sucrose + H2O <=> D-Fructose + D-Glucose (R00801, EC 3.2.1.20). Catalysed by alpha-glucosidase: RCA23_c07330, RCA23_c16430.
Prephytoene diphosphate <=> all-trans-Phytoene + Diphosphate (R07270, EC 2.5.1.32). Catalysed by 15-cis-phytoene synthase: RCA23_c16650, crtB.
Enzyme N6-(dihydrolipoyl)lysine + NAD+ <=> Enzyme N6-(lipoyl)lysine + NADH + H+ (R07618, EC 1.8.1.4). Catalysed by dihydrolipoyl dehydrogenase: lpd1, lpd2.

Other genes on the map
ppdK (RCA23_c02380): pyruvate, phosphate dikinase PpdK [K01006; EC 2.7.9.1]
plsX (RCA23_c16740): fatty acid/phospholipid synthesis protein PlsX [K03621; EC 2.3.1.274]

Modules complete in this genome
Valine/isoleucine biosynthesis, pyruvate => valine / 2-oxobutanoate => isoleucine (M00019)
Cysteine biosynthesis, serine => cysteine (M00021)
Tryptophan biosynthesis, chorismate => tryptophan (M00023)
C10-C20 isoprenoid biosynthesis, bacteria (M00364)
C5 isoprenoid biosynthesis, non-mevalonate pathway (M00096)
Lycopene biosynthesis, geranylgeranyl-PP => lycopene (M00097)
Leucine biosynthesis, 2-oxoisovalerate => 2-oxoisocaproate (M00432)
dTDP-L-Rha biosynthesis, Glc-1P => dTDP-L-Rha (M00793)
Spirilloxanthin biosynthesis, bacteria, lycopene => spirilloxanthin (M01039)
